A KEGG organism pathway
Organism: Chlamydia trachomatis G/9301 (Prokaryotes > Bacteria > Chlamydiota > Chlamydia)
Genes are placed on KEGG's reference pathway by orthology. The organism may not use every step.

[Reactions]
  3-Methyl-2-oxobutanoic acid => L-Valine. L-Valine + H2O + NAD+ <=> 3-Methyl-2-oxobutanoic acid + Ammonia + NADH + H+ (R01434, EC 1.4.1.9). Catalysed by leucine dehydrogenase: CTG9301_04105.
  (S)-3-Methyl-2-oxopentanoic acid => L-Isoleucine. L-Isoleucine + NAD+ + H2O <=> (S)-3-Methyl-2-oxopentanoic acid + Ammonia + NADH + H+ (R02196, EC 1.4.1.9). Catalysed by leucine dehydrogenase: CTG9301_04105.
  L-Leucine <=> 4-Methyl-2-oxopentanoate. L-Leucine + H2O + NAD+ <=> 4-Methyl-2-oxopentanoate + Ammonia + NADH + H+ (R01088, EC 1.4.1.9). Catalysed by leucine dehydrogenase: CTG9301_04105.

Name of this pathway: Valine, leucine and isoleucine biosynthesis - Chlamydia trachomatis G/9301
KEGG pathway ctv00290
Class: Metabolism > Amino acid metabolism
